Reactions with no subsystem in Thomasclavelia spiroformis (part 1 of 2)
Subsystem of 29348.0 (lanl/friendlyNets), a genome-scale metabolic model of Thomasclavelia spiroformis. It holds 272 reactions and 194 genes.

1. isohexadecanoyl-lipoteichoic acid synthesis (n=24), linked, unsubstituted (rxn10297_c0), EC 2.7.8.12
   24 CDPglycerol + Diglucosyl-1,2 diisohexadecanoylglycerol <=> Isohexadecanoyllipoteichoic acid (n=24), linked, unsubstituted + 24 CMP + 24 H+  (cytosol)
   Genes: WP_117605238.1 or WP_004608811.1

2. isohexadecanoyl-lipoteichoic acid synthesis (n=24), linked, glucose substituted (rxn10306_c0), EC 2.4.1.52
   24 UDP-glucose + Isohexadecanoyllipoteichoic acid (n=24), linked, unsubstituted <=> Isohexadecanoyllipoteichoic acid (n=24), linked, glucose substituted + 24 UDP  (cytosol)
   Genes: WP_117605016.1 or WP_117605181.1

3. isohexadecanoyl-lipoteichoic acid synthesis (n=24), linked, N-acetylglucosamine substituted (rxn10315_c0), EC 2.7.8.-
   24 UDP-N-acetylglucosamine + Isohexadecanoyllipoteichoic acid (n=24), linked, unsubstituted <=> Isohexadecanoyllipoteichoic acid (n=24), linked, N-acetyl-D-glucosamine + 24 UDP  (cytosol)
   Genes: WP_039903936.1

4. DNA replication (rxn13783_c0)
   => DNA replication  (cytosol)
   Genes: (WP_117604640.1 and WP_004610866.1 and (WP_004610902.1 or WP_004609753.1) and (WP_181972556.1 or WP_259295661.1) and WP_004609163.1 and WP_117604482.1 and WP_004610862.1 and WP_039904220.1 and WP_002304389.1 and WP_039903602.1 and WP_117605111.1 and WP_117605268.1 and WP_004610495.1 and WP_004610865.1 and WP_117604554.1 and WP_117605275.1 and WP_117605273.1) or WP_004610346.1 or WP_117604643.1

5. biomass (bio1)
   0.00719528 Siroheme + 0.00719528 Mn2+ + 0.00719528 Heme + 0.0251172 Stearoylcardiolipin (B. subtilis) + 0.00309563 tcam + 0.00719528 Zn2+ + 0.00309563 Stearoyllipoteichoic acid (n=24), linked, D-alanine substituted + 0.00719528 Co2+ + 0.00719528 2-Demethylmenaquinone 8 + 0.0116907 dGTP + 0.00719528 S-Adenosyl-L-methionine + 0.409331 Glycine + 0.176189 L-Phenylalanine + RNA transcription + Protein biosynthesis + 0.161028 L-Proline + 0.00719528 Calomide + 0.00719528 Tetrahydrofolate + 0.00719528 FAD + 0.0544956 L-Tryptophan + 0.0151845 TTP + 0.0424026 GTP + 0.00309563 glycerol teichoic acid (n=45), linked, unsubstituted + 0.11104 L-Tyrosine + 0.0251172 Phosphatidylglycerol dioctadecanoyl + 0.186842 L-Threonine + 0.00309563 Stearoyllipoteichoic acid (n=24), linked, unsubstituted + 0.267561 L-Alanine + 0.00719528 Sulfate + 0.0261242 CTP + 0.00309563 Stearoyllipoteichoic acid (n=24), linked, glucose substituted + 0.261005 L-Glutamine + 0.0251172 phosphatidylethanolamine dioctadecanoyl + 41.2914 ATP + 0.00719528 NADP + 0.056954 L-Cysteine + 0.00719528 Fe2+ + 0.00719528 BIOT + 0.193398 L-Arginine + 0.00719528 Putrescine + 0.34746 L-Leucine + 0.00719528 UDP-N-acetylglucosamine + 0.00719528 CoA + 0.00719528 ACP + 0.00719528 Spermidine + 0.00309563 Stearoyllipoteichoic acid (n=24), linked, N-acetyl-D-glucosamine + 0.148326 L-Aspartate + 0.00719528 TPP + 0.00309563 glycerol teichoic acid (n=45), linked, D-ala substituted + 0.00719528 Mg + 0.00309563 Bactoprenyl diphosphate + 0.00719528 NAD + DNA replication + 0.261005 L-Glutamate + 0.00309563 Peptidoglycan polymer (n subunits) + 0.0151845 dATP + 0.00719528 FMN + 0.00719528 Ca2+ + 0.00719528 K+ + 0.216753 L-Serine + 0.00719528 GSH + 0.00719528 Menaquinone 8 + 0.307716 L-Valine + 0.148326 L-Asparagine + 41.257 H+ + 0.0819482 L-Histidine + 0.113498 L-Methionine + 0.00719528 Cl- + 0.0116907 dCTP + 0.00719528 Riboflavin + 0.270429 L-Isoleucine + 0.0282247 UTP + 0.00719528 5-Methyltetrahydrofolate + 0.00719528 fe3 + 0.323695 L-Lysine + 0.00719528 10-Formyltetrahydrofolate + 0.00309563 glycerol teichoic acid (n=45), linked, glucose substituted + 0.00719528 Ubiquinone-8 + 0.00719528 Cu2+ + 0.00719528 Pyridoxal phosphate => 0.00719528 Dimethylbenzimidazole + Biomass + 0.00719528 Cobinamide + 41.2498 Phosphate + 0.00719528 apo-ACP + 41.257 ADP + 0.0123825 Peptidoglycan polymer (n-1 subunits) + 45.354 H2O + 0.184897 PPi  (cytosol)

6. Teichoic acid (glucose substituted) export (rxn10195_c0), EC 3.6.3.40
   Prenol-45n teichoic acid-glucose substituted + Peptidoglycan polymer (n-1 subunits) <=> glycerol teichoic acid (n=45), linked, glucose substituted + H+ + Undecaprenylphosphate  (cytosol)
   Genes: (WP_039903468.1 or WP_117605183.1) and WP_004608814.1

7. Teichoic acid (unsubstituted) export (rxn10194_c0), EC 3.6.3.40
   Prenol-45n teichoic acid + Peptidoglycan polymer (n-1 subunits) <=> glycerol teichoic acid (n=45), linked, unsubstituted + H+ + Undecaprenylphosphate  (cytosol)
   Genes: (WP_039903468.1 or WP_117605183.1) and WP_004608814.1

8. Teichoic acid (D-alanine substituted) export (rxn10196_c0), EC 3.6.3.40
   Prenol-45n teichoic acid-alanine substituted + Peptidoglycan polymer (n-1 subunits) <=> glycerol teichoic acid (n=45), linked, D-ala substituted + H+ + Undecaprenylphosphate  (cytosol)
   Genes: (WP_039903468.1 or WP_117605183.1) and WP_004608814.1

9. Peptidoglycan subunit synthesis (rxn10199_c0)
   Undecaprenyl-diphospho-N-acetylmuramoyl--N-acetylglucosamine-L-ala-D-glu-meso-2-6-diaminopimeloyl-D-ala-D-ala + Peptidoglycan polymer (n-1 subunits) <=> Bactoprenyl diphosphate + Peptidoglycan polymer (n subunits)  (cytosol)
   Genes: WP_117605131.1 or WP_117605074.1

10. aminopeptidase (rxn12637_c0), EC 3.4.13.18
   gly-asp-L + H2O <=> Glycine + L-Aspartate  (cytosol)
   Genes: WP_004610950.1 or WP_004610093.1 or WP_004608723.1

11. Gly-Phe aminopeptidase (rxn12846_c0), EC 3.4.11.2
   Gly-Phe + H2O <=> L-Phenylalanine + Glycine  (cytosol)
   Genes: WP_004610950.1 or WP_004610093.1 or WP_004608723.1

12. aminopeptidase (rxn12641_c0), EC 3.4.13.18
   H2O + L-alanylglycine <=> L-Alanine + Glycine  (cytosol)
   Genes: WP_004610950.1 or WP_004610093.1 or WP_004608723.1

13. Gly-Try aminopeptidase (rxn12847_c0), EC 3.4.11.2
   Gly-Tyr + H2O <=> L-Tyrosine + Glycine  (cytosol)
   Genes: WP_004610950.1 or WP_004610093.1 or WP_004608723.1

14. aminopeptidase (rxn12646_c0), EC 3.4.13.18
   Gly-Gln + H2O <=> Glycine + L-Glutamine  (cytosol)
   Genes: WP_004610950.1 or WP_004610093.1 or WP_004608723.1

15. Gly-Cys aminopeptidase (rxn12844_c0), EC 3.4.11.2
   Gly-Cys + H2O <=> Glycine + L-Cysteine  (cytosol)
   Genes: WP_004610950.1 or WP_004610093.1 or WP_004608723.1

16. methionyl aminopeptidase (rxn12634_c0)
   gly-glu-L + H2O <=> L-Glutamate + Glycine  (cytosol)
   Genes: WP_004610950.1 or WP_004610093.1 or WP_004608723.1

17. 10-Formyltetrahydrofolate:L-glutamate ligase (ADP-forming) (rxn01210_c0), EC 6.3.2.12, 6.3.2.17
   10-Formyltetrahydrofolate + ATP + L-Glutamate => 10-Formyl-THF-L-glutamate + ADP + Phosphate + H+  (cytosol)
   Genes: (WP_117605171.1 or WP_117604484.1) and (WP_117605171.1 or WP_117604484.1)

18. methionyl aminopeptidase (rxn12640_c0)
   H2O + ala-L-glu-L <=> L-Glutamate + L-Alanine  (cytosol)
   Genes: WP_004610950.1 or WP_004610093.1 or WP_004608723.1

19. methionyl aminopeptidase (rxn12644_c0)
   H2O + ala-L-Thr-L <=> L-Threonine + L-Alanine  (cytosol)
   Genes: WP_004610950.1 or WP_004610093.1 or WP_004608723.1

20. aminopeptidase (rxn12639_c0), EC 3.4.13.18
   Ala-Gln + H2O <=> L-Alanine + L-Glutamine  (cytosol)
   Genes: WP_004610950.1 or WP_004610093.1 or WP_004608723.1

21. aminopeptidase (rxn12633_c0), EC 3.4.13.18
   H2O + ala-L-asp-L <=> L-Alanine + L-Aspartate  (cytosol)
   Genes: WP_004610950.1 or WP_004610093.1 or WP_004608723.1

22. aminopeptidase (rxn12642_c0), EC 3.4.13.18
   Ala-His + H2O <=> L-Alanine + L-Histidine  (cytosol)
   Genes: WP_004610950.1 or WP_004610093.1 or WP_004608723.1

23. methionyl aminopeptidase (rxn12636_c0)
   met-L-ala-L + H2O + H+ <=> L-Alanine + L-Methionine  (cytosol)
   Genes: WP_004610950.1 or WP_004610093.1 or WP_004608723.1

24. L-methionine:thioredoxin-disulfide S-oxidoreductase [L-methionine (R)-S-oxide-forming] (rxn07439_c0), EC 1.8.4.14
   H2O + L-Methionine + trdox <=> L-Methionine (R)-S-oxide + trdrd  (cytosol)
   Genes: WP_117604829.1

25. O3-acetyl-L-serine:thiosulfate 2-amino-2-carboxyethyltransferase (reducing, L-cysteine-forming) (rxn05733_c0), EC 2.5.1.47, 2.5.1.49
   H2S2O3 + O-Acetyl-L-serine + trdrd => Acetate + Sulfite + H+ + L-Cysteine + trdox  (cytosol)
   Genes: WP_004610200.1

26. hydrogen peroxide reductase (thioredoxin) (rxn09296_c0), EC 1.11.1.-
   H2O2 + trdrd => 2 H2O + trdox  (cytosol)
   Genes: WP_117604517.1

27. aminopeptidase (rxn12635_c0), EC 3.4.13.18
   H2O + Gly-Met <=> Glycine + L-Methionine  (cytosol)
   Genes: WP_004610950.1 or WP_004610093.1 or WP_004608723.1

28. Gly-Leu aminopeptidase (rxn12845_c0), EC 3.4.11.2
   Gly-Leu + H2O <=> Glycine + L-Leucine  (cytosol)
   Genes: WP_004610950.1 or WP_004610093.1 or WP_004608723.1

29. methionyl aminopeptidase (rxn12645_c0)
   H2O + gly-asn-L <=> Glycine + L-Asparagine  (cytosol)
   Genes: WP_004610950.1 or WP_004610093.1 or WP_004608723.1

30. Lysophospholipase L1 (2-acylglycerophosphoethanolamine, n-C16:1) (periplasm) (rxn08807_c0), EC 3.1.1.5
   1-Acyl-sn-glycero-3-phosphoethanolamine hexadec-9-enoyl + H2O <=> Glycerophosphoethanolamine + hexadecenoate + H+  (cytosol)
   Genes: WP_039904647.1 or WP_117604618.1

31. Lysophospholipase L2 (2-acylglycerophosphoethanolamine, n-C12:0) (rxn08838_c0), EC 3.1.1.5
   2-Acyl-sn-glycero-3-phosphoethanolamine dodecanoyl + H2O <=> H+ + Glycerophosphoethanolamine + ddca  (cytosol)
   Genes: WP_039904647.1 or WP_117604618.1

32. Lysophospholipase L1 (2-acylglycerophosphoethanolamine, n-C18:1) (periplasm) (rxn08809_c0), EC 3.1.1.5
   L-2-Lysophosphatidylethanolamine + H2O <=> H+ + Glycerophosphoethanolamine + octadecenoate  (cytosol)
   Genes: WP_039904647.1 or WP_117604618.1

33. Lysophospholipase L2 (2-acylglycerophosphoethanolamine, n-C16:0) (rxn08841_c0), EC 3.1.1.5
   2-Acyl-sn-glycero-3-phosphoethanolamine (n-C16:0) + H2O <=> Palmitate + H+ + Glycerophosphoethanolamine  (cytosol)
   Genes: WP_039904647.1 or WP_117604618.1

34. Lysophospholipase L1 (2-acylglycerophosphotidate, n-C16:0) (periplasm) (rxn08799_c0), EC 3.1.1.5
   1-hexadecanoyl-sn-glycerol 3-phosphate + H2O <=> 2 H+ + Glycerol-3-phosphate + Palmitate  (cytosol)
   Genes: WP_039904647.1 or WP_117604618.1

35. isopentadecanoyl-CDPdiacylglycerol:sn-glycerol-3-phosphate 3-phosphatidyltransferase (rxn10262_c0), EC 2.7.8.5
   Glycerol-3-phosphate + CDP-1,2-diisopentadecanoylglycerol <=> Diisopentadecanoylphosphatidylglycerophosphate + CMP  (cytosol)
   Genes: WP_004609916.1 or WP_004609074.1

36. isopentadecanoyl-Phosphatidylglycerophosphate phosphohydrolase (rxn10268_c0), EC 3.1.3.27
   H2O + Diisopentadecanoylphosphatidylglycerophosphate => Diisopentadecanoylphosphatidylglycerol + Phosphate + H+  (cytosol)
   Genes: WP_004610824.1

37. Lysophospholipase L2 (2-acylglycerophosphotidate, n-C12:0) (rxn08817_c0), EC 3.1.1.5
   2-dodecanoyl-sn-glycerol 3-phosphate + H2O <=> ddca + 2 H+ + Glycerol-3-phosphate  (cytosol)
   Genes: WP_039904647.1 or WP_117604618.1

38. Lysophospholipase L1 (2-acylglycerophosphotidate, n-C12:0) (periplasm) (rxn08796_c0), EC 3.1.1.5
   1-dodecanoyl-sn-glycerol 3-phosphate + H2O <=> H+ + Glycerol-3-phosphate + ddca  (cytosol)
   Genes: WP_039904647.1 or WP_117604618.1

39. Lysophospholipase L2 (2-acylglycerophosphotidate, n-C18:1) (rxn08823_c0), EC 3.1.1.5
   2-octadec-11-enoyl-sn-glycerol 3-phosphate + H2O <=> octadecenoate + 2 H+ + Glycerol-3-phosphate  (cytosol)
   Genes: WP_039904647.1 or WP_117604618.1

40. Lysophospholipase L1 (2-acylglycerophosphotidate, n-C18:1) (periplasm) (rxn08802_c0), EC 3.1.1.5
   1-octadec-11-enoyl-sn-glycerol 3-phosphate + H2O <=> 2 H+ + Glycerol-3-phosphate + octadecenoate  (cytosol)
   Genes: WP_039904647.1 or WP_117604618.1

41. anteisopentadecanoyl-CDPdiacylglycerol:sn-glycerol-3-phosphate 3-phosphatidyltransferase (rxn10263_c0), EC 2.7.8.5
   Glycerol-3-phosphate + CDP-1,2-dianteisopentadecanoylglycerol <=> Dianteisopentadecanoylphosphatidylglycerophosphate + CMP  (cytosol)
   Genes: WP_004609916.1 or WP_004609074.1

42. anteisopentadecanoyl-Phosphatidylglycerophosphate phosphohydrolase (rxn10269_c0), EC 3.1.3.27
   H2O + Dianteisopentadecanoylphosphatidylglycerophosphate => Dianteisopentadecanoylphosphatidylglycerol + Phosphate + H+  (cytosol)
   Genes: WP_004610824.1

43. Phosphatidylglycerol synthase (n-C16:0) (rxn09111_c0), EC 2.7.8.5
   CDP-1,2-dihexadecanoylglycerol + Glycerol-3-phosphate <=> Phosphatidylglycerophosphate dihexadecanoyl + CMP  (cytosol)
   Genes: WP_004609916.1 or WP_004609074.1

44. phosphatidylglycerol phosphate phosphatase (n-C16:0) (rxn09104_c0), EC 3.1.3.27
   H2O + Phosphatidylglycerophosphate dihexadecanoyl => Phosphatidylglycerol dihexadecanoyl + Phosphate + H+  (cytosol)
   Genes: WP_004610824.1

45. Phosphatidylglycerol synthase (n-C18:1) (rxn09114_c0), EC 2.7.8.5
   CDP-1,2-dioctadec-11-enoylglycerol + Glycerol-3-phosphate <=> Phosphatidylglycerophosphate dioctadec-11-enoyl + CMP  (cytosol)
   Genes: WP_004609916.1 or WP_004609074.1

46. phosphatidylglycerol phosphate phosphatase (n-C18:1) (rxn09107_c0), EC 3.1.3.27
   H2O + Phosphatidylglycerophosphate dioctadec-11-enoyl => Phosphatidylglycerol dioctadec-11-enoyl + Phosphate + H+  (cytosol)
   Genes: WP_004610824.1

47. Lysophospholipase L2 (2-acylglycerophosphotidate, n-C18:0) (rxn08822_c0), EC 3.1.1.5
   2-octadecanoyl-sn-glycerol 3-phosphate + H2O <=> ocdca + 2 H+ + Glycerol-3-phosphate  (cytosol)
   Genes: WP_039904647.1 or WP_117604618.1

48. Lysophospholipase L1 (2-acylglycerophosphotidate, n-C18:0) (periplasm) (rxn08801_c0), EC 3.1.1.5
   1-octadecanoyl-sn-glycerol 3-phosphate + H2O <=> H+ + Glycerol-3-phosphate + ocdca  (cytosol)
   Genes: WP_039904647.1 or WP_117604618.1

49. isohexadecanoyl-CDPdiacylglycerol:sn-glycerol-3-phosphate 3-phosphatidyltransferase (rxn10264_c0), EC 2.7.8.5
   Glycerol-3-phosphate + CDP-1,2-diisohexadecanoylglycerol <=> CMP + Diisohexadecanoylphosphatidylglycerophosphate  (cytosol)
   Genes: WP_004609916.1 or WP_004609074.1

50. isohexadecanoyl-Phosphatidylglycerophosphate phosphohydrolase (rxn10270_c0), EC 3.1.3.27
   Diisohexadecanoylphosphatidylglycerophosphate + H2O => Diisohexadecanoylphosphatidylglycerol + Phosphate + H+  (cytosol)
   Genes: WP_004610824.1

51. Lysophospholipase L2 (2-acylglycerophosphotidate, n-C16:1) (rxn08821_c0), EC 3.1.1.5
   2-hexadec-9-enoyl-sn-glycerol 3-phosphate + H2O <=> 2 H+ + Glycerol-3-phosphate + hexadecenoate  (cytosol)
   Genes: WP_039904647.1 or WP_117604618.1

52. glycerol-3-phosphate acyltransferase (C12:0) (rxn08546_c0), EC 2.3.1.15
   Glycerol-3-phosphate + Dodecanoyl-ACP => ACP + 1-dodecanoyl-sn-glycerol 3-phosphate  (cytosol)
   Genes: WP_004610617.1

53. acyl-[acyl-carrier-protein] synthetase  (n-C16:1) (rxn08017_c0), EC 6.2.1.20
   ATP + ACP + hexadecenoate => Hexadecenoyl-ACP + PPi + AMP + 2 H+  (cytosol)
   Genes: WP_004610617.1

54. laurate-[acyl-carrier-protein] ligase (rxn08020_c0), EC 6.2.1.20
   ATP + ddca + ACP => PPi + AMP + H+ + Dodecanoyl-ACP  (cytosol)
   Genes: WP_004610617.1

55. acyl-[acyl-carrier-protein] synthetase  (n-C14:1) (rxn08015_c0), EC 6.2.1.20
   ATP + ACP + tetradecenoate => PPi + AMP + 2 H+ + Tetradecenoyl-ACP  (cytosol)
   Genes: WP_004610617.1

56. glycerol-3-phosphate acyltransferase (C14:1) (rxn08548_c0), EC 2.3.1.15
   Tetradecenoyl-ACP + 2 H+ + Glycerol-3-phosphate => ACP + 1-tetradec-7-enoyl-sn-glycerol 3-phosphate  (cytosol)
   Genes: WP_004610617.1

57. Lysophospholipase L1 (2-acylglycerophosphotidate, n-C14:1) (periplasm) (rxn08798_c0), EC 3.1.1.5
   1-tetradec-7-enoyl-sn-glycerol 3-phosphate + H2O => tetradecenoate + 2 H+ + Glycerol-3-phosphate  (cytosol)
   Genes: WP_039904647.1 or WP_117604618.1

58. Phosphatidylglycerol synthase (n-C18:0) (rxn09113_c0), EC 2.7.8.5
   Glycerol-3-phosphate + CDP-1,2-dioctadecanoylglycerol <=> CMP + Phosphatidylglycerophosphate dioctadecanoyl  (cytosol)
   Genes: WP_004609916.1 or WP_004609074.1

59. phosphatidylglycerol phosphate phosphatase (n-C18:0) (rxn09106_c0), EC 3.1.3.27
   Phosphatidylglycerophosphate dioctadecanoyl + H2O => Phosphatidylglycerol dioctadecanoyl + Phosphate + H+  (cytosol)
   Genes: WP_004610824.1

60. stearoyl-cardiolipin synthase (rxn10336_c0)
   2 Phosphatidylglycerol dioctadecanoyl => Glycerol + Stearoylcardiolipin (B. subtilis)  (cytosol)

61. Lysophospholipase L2 (2-acylglycerophosphotidate, n-C16:0) (rxn08820_c0), EC 3.1.1.5
   2-hexadecanoyl-sn-glycerol 3-phosphate + H2O <=> 2 H+ + Glycerol-3-phosphate + Palmitate  (cytosol)
   Genes: WP_039904647.1 or WP_117604618.1

62. Phosphatidylglycerol synthase (n-C14:1) (rxn09110_c0), EC 2.7.8.5
   Glycerol-3-phosphate + CDP-1,2-ditetradec-7-enoylglycerol <=> CMP + Phosphatidylglycerophosphate ditetradec-7-enoyl  (cytosol)
   Genes: WP_004609916.1 or WP_004609074.1

63. phosphatidylglycerol phosphate phosphatase (n-C14:1) (rxn09103_c0), EC 3.1.3.27
   Phosphatidylglycerophosphate ditetradec-7-enoyl + H2O => Phosphatidylglycerol ditetradec-7-enoyl + Phosphate + H+  (cytosol)
   Genes: WP_004610824.1

64. Lysophospholipase L2 (2-acylglycerophosphotidate, n-C14:0) (rxn08818_c0), EC 3.1.1.5
   2-tetradecanoyl-sn-glycerol 3-phosphate + H2O <=> 2 H+ + Glycerol-3-phosphate + Myristic acid  (cytosol)
   Genes: WP_039904647.1 or WP_117604618.1

65. Glycerophosphodiester phosphodiesterase (Glycerophosphoserine) (rxn08668_c0), EC 3.1.4.46
   Glycerophosphoserine + H2O <=> L-Serine + H+ + Glycerol-3-phosphate  (cytosol)
   Genes: WP_004610179.1

66. isohexadecanoyl-CDPdiacylglycerol-serine O-phosphatidyltransferase (rxn10231_c0), EC 2.7.8.8
   CDP-1,2-diisohexadecanoylglycerol + L-Serine => Diisohexadecanoylphosphatidylserine + CMP + 2 H+  (cytosol)
   Genes: WP_117604864.1

67. isohexadecanoyl-phosphatidylserine decarboxylase (rxn10237_c0), EC 4.1.1.65
   2 H+ + Diisohexadecanoylphosphatidylserine => Diisohexadecanoylphosphatidylethanolamine + CO2  (cytosol)
   Genes: WP_117604863.1

68. isotetradecanoyl-CDPdiacylglycerol-serine O-phosphatidyltransferase (rxn10228_c0), EC 2.7.8.8
   CDP-1,2-diisotetradecanoylglycerol + L-Serine => Diisotetradecanoylphosphatidylserine + CMP + 2 H+  (cytosol)
   Genes: WP_117604864.1

69. isotetradecanoyl-phosphatidylserine decarboxylase (rxn10234_c0), EC 4.1.1.65
   2 H+ + Diisotetradecanoylphosphatidylserine => Diisotetradecanoylphosphatidylethanolamine + CO2  (cytosol)
   Genes: WP_117604863.1

70. Phosphatidylserine syntase (n-C14:0) (rxn09206_c0), EC 2.7.8.8
   CDP-1,2-ditetradecanoylglycerol + L-Serine => phosphatidylserine ditetradecanoyl + CMP + 2 H+  (cytosol)
   Genes: WP_117604864.1

71. Phosphatidylserine decarboxylase (n-C14:0) (rxn09198_c0), EC 4.1.1.65
   2 H+ + phosphatidylserine ditetradecanoyl => phosphatidylethanolamine ditetradecanoyl + CO2  (cytosol)
   Genes: WP_117604863.1

72. Phosphatidylserine syntase (n-C16:1) (rxn09209_c0), EC 2.7.8.8
   CDP-1,2-dihexadec-9-enoylglycerol + L-Serine => phosphatidylserine dihexadec-9-enoyl + CMP + 2 H+  (cytosol)
   Genes: WP_117604864.1

73. Phosphatidylserine decarboxylase (n-C16:1) (rxn09201_c0), EC 4.1.1.65
   2 H+ + phosphatidylserine dihexadec-9-enoyl => phosphatidylethanolamine dihexadec-9enoyl + CO2  (cytosol)
   Genes: WP_117604863.1

74. anteisopentadecanoyl-CDPdiacylglycerol-serine O-phosphatidyltransferase (rxn10230_c0), EC 2.7.8.8
   CDP-1,2-dianteisopentadecanoylglycerol + L-Serine => Dianteisopentadecanoylphosphatidylserine + CMP + 2 H+  (cytosol)
   Genes: WP_117604864.1

75. anteisopentadecanoyl-phosphatidylserine decarboxylase (rxn10236_c0), EC 4.1.1.65
   2 H+ + Dianteisopentadecanoylphosphatidylserine => Dianteisopentadecanoylphosphatidylethanolamine + CO2  (cytosol)
   Genes: WP_117604863.1

76. anteisoheptadecanoyl-CDPdiacylglycerol-serine O-phosphatidyltransferase (rxn10227_c0), EC 2.7.8.8
   CDP-1,2-dianteisoheptadecanoylglycerol + L-Serine => Dianteisoheptadecanoylphosphatidylserine + CMP + 2 H+  (cytosol)
   Genes: WP_117604864.1

77. anteisoheptadecanoyl-phosphatidylserine decarboxylase (rxn10233_c0), EC 4.1.1.65
   2 H+ + Dianteisoheptadecanoylphosphatidylserine => Dianteisoheptadecanoylphosphatidylethanolamine + CO2  (cytosol)
   Genes: WP_117604863.1

78. Phosphatidylserine syntase (n-C18:0) (rxn09210_c0), EC 2.7.8.8
   L-Serine + CDP-1,2-dioctadecanoylglycerol => CMP + 2 H+ + phosphatidylserine dioctadecanoyl  (cytosol)
   Genes: WP_117604864.1

79. Phosphatidylserine decarboxylase (n-C18:0) (rxn09202_c0), EC 4.1.1.65
   phosphatidylserine dioctadecanoyl + 2 H+ => phosphatidylethanolamine dioctadecanoyl + CO2  (cytosol)
   Genes: WP_117604863.1

80. Phosphatidylserine syntase (n-C12:0) (rxn09205_c0), EC 2.7.8.8
   L-Serine + CDP-1,2-didodecanoylglycerol => CMP + 2 H+ + phosphatidylserine didodecanoyl  (cytosol)
   Genes: WP_117604864.1

81. Phosphatidylserine decarboxylase (n-C12:0) (rxn09197_c0), EC 4.1.1.65
   phosphatidylserine didodecanoyl + 2 H+ => phosphatidylethanolamine didodecanoyl + CO2  (cytosol)
   Genes: WP_117604863.1

82. isopentadecanoyl-CDPdiacylglycerol-serine O-phosphatidyltransferase (rxn10229_c0), EC 2.7.8.8
   L-Serine + CDP-1,2-diisopentadecanoylglycerol => CMP + 2 H+ + Diisopentadecanoylphosphatidylserine  (cytosol)
   Genes: WP_117604864.1

83. isopentadecanoyl-phosphatidylserine decarboxylase (rxn10235_c0), EC 4.1.1.65
   Diisopentadecanoylphosphatidylserine + 2 H+ => Diisopentadecanoylphosphatidylethanolamine + CO2  (cytosol)
   Genes: WP_117604863.1

84. isoheptadecanoyl-CDPdiacylglycerol-serine O-phosphatidyltransferase (rxn10226_c0), EC 2.7.8.8
   CDP-1,2-diisoheptadecanoylglycerol + L-Serine => Diisoheptadecanoylphosphatidylserine + CMP + 2 H+  (cytosol)
   Genes: WP_117604864.1

85. isoheptadecanoyl-phosphatidylserine decarboxylase (rxn10232_c0), EC 4.1.1.65
   2 H+ + Diisoheptadecanoylphosphatidylserine => Diisoheptadecanoylphosphatidylethanolamine + CO2  (cytosol)
   Genes: WP_117604863.1

86. Phosphatidylserine syntase (n-C18:1) (rxn09211_c0), EC 2.7.8.8
   L-Serine + CDP-1,2-dioctadec-11-enoylglycerol => phosphatidylserine dioctadec-11-enoyl + CMP + 2 H+  (cytosol)
   Genes: WP_117604864.1

87. Phosphatidylserine decarboxylase (n-C18:1) (rxn09203_c0), EC 4.1.1.65
   2 H+ + phosphatidylserine dioctadec-11-enoyl => phosphatidylethanolamine dioctadec-11-enoyl + CO2  (cytosol)
   Genes: WP_117604863.1

88. Phosphatidylserine syntase (n-C14:1) (rxn09207_c0), EC 2.7.8.8
   L-Serine + CDP-1,2-ditetradec-7-enoylglycerol => CMP + 2 H+ + phosphatidylserine ditetradec-7-enoyl  (cytosol)
   Genes: WP_117604864.1

89. Phosphatidylserine decarboxylase (n-C14:1) (rxn09199_c0), EC 4.1.1.65
   phosphatidylserine ditetradec-7-enoyl + 2 H+ => phosphatidylethanolamine ditetradec-7-enoyl + CO2  (cytosol)
   Genes: WP_117604863.1

90. Phosphatidylserine syntase (n-C16:0) (rxn09208_c0), EC 2.7.8.8
   L-Serine + CDP-1,2-dihexadecanoylglycerol => CMP + 2 H+ + phosphatidylserine dihexadecanoyl  (cytosol)
   Genes: WP_117604864.1

91. Phosphatidylserine decarboxylase (n-C16:0) (rxn09200_c0), EC 4.1.1.65
   phosphatidylserine dihexadecanoyl + 2 H+ => phosphatidylethanolamine dihexadecanoyl + CO2  (cytosol)
   Genes: WP_117604863.1

92. anteisoheptadecanoyl-CDPdiacylglycerol:sn-glycerol-3-phosphate 3-phosphatidyltransferase (rxn10260_c0), EC 2.7.8.5
   Glycerol-3-phosphate + CDP-1,2-dianteisoheptadecanoylglycerol <=> CMP + Dianteisoheptadecanoylphosphatidylglycerophosphate  (cytosol)
   Genes: WP_004609916.1 or WP_004609074.1

93. anteisoheptadecanoyl-Phosphatidylglycerophosphate phosphohydrolase (rxn10266_c0), EC 3.1.3.27
   Dianteisoheptadecanoylphosphatidylglycerophosphate + H2O => Dianteisoheptadecanoylphosphatidylglycerol + Phosphate + H+  (cytosol)
   Genes: WP_004610824.1

94. Phosphatidylglycerol synthase (n-C14:0) (rxn09109_c0), EC 2.7.8.5
   Glycerol-3-phosphate + CDP-1,2-ditetradecanoylglycerol <=> CMP + Phosphatidylglycerophosphate ditetradecanoyl  (cytosol)
   Genes: WP_004609916.1 or WP_004609074.1

95. phosphatidylglycerol phosphate phosphatase (n-C14:0) (rxn09102_c0), EC 3.1.3.27
   Phosphatidylglycerophosphate ditetradecanoyl + H2O => Phosphatidylglycerol ditetradecanoyl + Phosphate + H+  (cytosol)
   Genes: WP_004610824.1

96. isoheptadecanoyl-CDPdiacylglycerol:sn-glycerol-3-phosphate 3-phosphatidyltransferase (rxn10259_c0), EC 2.7.8.5
   Glycerol-3-phosphate + CDP-1,2-diisoheptadecanoylglycerol <=> CMP + Diisoheptadecanoylphosphatidylglycerophosphate  (cytosol)
   Genes: WP_004609916.1 or WP_004609074.1

97. isoheptadecanoyl-Phosphatidylglycerophosphate phosphohydrolase (rxn10265_c0), EC 3.1.3.27
   Diisoheptadecanoylphosphatidylglycerophosphate + H2O => Diisoheptadecanoylphosphatidylglycerol + Phosphate + H+  (cytosol)
   Genes: WP_004610824.1

98. glycerol-3-phosphate acyltransferase (C16:0) (rxn08549_c0), EC 2.3.1.15
   Palmitoyl-ACP + 2 H+ + Glycerol-3-phosphate => ACP + 1-hexadecanoyl-sn-glycerol 3-phosphate  (cytosol)
   Genes: WP_004610617.1

99. Lysophospholipase L1 (2-acylglycerophosphotidate, n-C16:1) (periplasm) (rxn08800_c0), EC 3.1.1.5
   1-hexadec-9-enoyl-sn-glycerol 3-phosphate + H2O <=> 2 H+ + Glycerol-3-phosphate + hexadecenoate  (cytosol)
   Genes: WP_039904647.1 or WP_117604618.1

100. isotetradecanoyl-CDPdiacylglycerol:sn-glycerol-3-phosphate 3-phosphatidyltransferase (rxn10261_c0), EC 2.7.8.5
   Glycerol-3-phosphate + CDP-1,2-diisotetradecanoylglycerol <=> CMP + Diisotetradecanoylphosphatidylglycerophosphate  (cytosol)
   Genes: WP_004609916.1 or WP_004609074.1

101. isotetradecanoyl-Phosphatidylglycerophosphate phosphohydrolase (rxn10267_c0), EC 3.1.3.27
   Diisotetradecanoylphosphatidylglycerophosphate + H2O => Diisotetradecanoylphosphatidylglycerol + Phosphate + H+  (cytosol)
   Genes: WP_004610824.1

102. Lysophospholipase L1 (2-acylglycerophosphotidate, n-C14:0) (periplasm) (rxn08797_c0), EC 3.1.1.5
   H2O + 1-tetradecanoyl-sn-glycerol 3-phosphate <=> H+ + Glycerol-3-phosphate + Myristic acid  (cytosol)
   Genes: WP_039904647.1 or WP_117604618.1

103. Phosphatidylglycerol synthase (n-C12:0) (rxn09108_c0), EC 2.7.8.5
   Glycerol-3-phosphate + CDP-1,2-didodecanoylglycerol <=> CMP + Phosphatidylglycerophosphate didodecanoyl  (cytosol)
   Genes: WP_004609916.1 or WP_004609074.1

104. phosphatidylglycerol phosphate phosphatase (n-C14:0) (rxn09101_c0), EC 3.1.3.27
   Phosphatidylglycerophosphate didodecanoyl + H2O => Phosphatidylglycerol didodecanoyl + Phosphate + H+  (cytosol)
   Genes: WP_004610824.1

105. Phosphatidylglycerol synthase (n-C16:1) (rxn09112_c0), EC 2.7.8.5
   Glycerol-3-phosphate + CDP-1,2-dihexadec-9-enoylglycerol <=> CMP + Phosphatidylglycerophosphate dihexadec-9-enoyl  (cytosol)
   Genes: WP_004609916.1 or WP_004609074.1

106. phosphatidylglycerol phosphate phosphatase (n-C16:1) (rxn09105_c0), EC 3.1.3.27
   Phosphatidylglycerophosphate dihexadec-9-enoyl + H2O => Phosphatidylglycerol dihexadec-9-enoyl + Phosphate + H+  (cytosol)
   Genes: WP_004610824.1

107. Lysophospholipase L2 (2-acylglycerophosphoethanolamine, n-C14:0) (rxn08839_c0), EC 3.1.1.5
   2-Acyl-sn-glycero-3-phosphoethanolamine tetradecanoyl + H2O <=> Myristic acid + H+ + Glycerophosphoethanolamine  (cytosol)
   Genes: WP_039904647.1 or WP_117604618.1

108. Lysophospholipase L2 (2-acylglycerophosphoethanolamine, n-C18:1) (rxn08844_c0), EC 3.1.1.5
   2-Acyl-sn-glycero-3-phosphoethanolamine octadec-11-enoyl + H2O <=> H+ + Glycerophosphoethanolamine + octadecenoate  (cytosol)
   Genes: WP_039904647.1 or WP_117604618.1

109. Lysophospholipase L2 (2-acylglycerophosphoethanolamine, n-C18:0) (rxn08843_c0), EC 3.1.1.5
   2-Acyl-sn-glycero-3-phosphoethanolamine (n-C18:0) + H2O <=> H+ + Glycerophosphoethanolamine + ocdca  (cytosol)
   Genes: WP_039904647.1 or WP_117604618.1

110. Lysophospholipase L1 (2-acylglycerophosphoethanolamine, n-C14:0) (periplasm) (rxn08804_c0), EC 3.1.1.5
   1-Acyl-sn-glycero-3-phosphoethanolamine tetradecanoyl + H2O <=> H+ + Glycerophosphoethanolamine + Myristic acid  (cytosol)
   Genes: WP_039904647.1 or WP_117604618.1

111. Lysophospholipase L1 (2-acylglycerophosphoethanolamine, n-C12:0) (periplasm) (rxn08803_c0), EC 3.1.1.5
   1-Acyl-sn-glycero-3-phosphoethanolamine dodecanoyl + H2O <=> H+ + Glycerophosphoethanolamine + ddca  (cytosol)
   Genes: WP_039904647.1 or WP_117604618.1

112. Lysophospholipase L1 (2-acylglycerophosphoethanolamine, n-C16:0) (periplasm) (rxn08806_c0), EC 3.1.1.5
   1-Acyl-sn-glycero-3-phosphoethanolamine hexadecanoyl + H2O <=> H+ + Palmitate + Glycerophosphoethanolamine  (cytosol)
   Genes: WP_039904647.1 or WP_117604618.1

113. Lysophospholipase L1 (2-acylglycerophosphoglycerol, n-C16:0) (periplasm) (rxn08813_c0), EC 3.1.1.5
   1-Acyl-sn-glycero-3-phosphoglycerol hexadecanoyl + H2O <=> H+ + Palmitate + Glycerophosphoglycerol  (cytosol)
   Genes: WP_039904647.1 or WP_117604618.1

114. Lysophospholipase L2 (2-acylglycerophosphoglycerol, n-C16:0) (rxn08848_c0), EC 3.1.1.5
   2-Acyl-sn-glycero-3-phosphoglycerol hexadecanoyl + H2O <=> H+ + Palmitate + Glycerophosphoglycerol  (cytosol)
   Genes: WP_039904647.1 or WP_117604618.1

115. Glycerophosphodiester phosphodiesterase (Glycerophosphoglycerol) (rxn08669_c0), EC 3.1.4.46
   Glycerophosphoglycerol + H2O => Glycerol + H+ + Glycerol-3-phosphate  (cytosol)
   Genes: WP_004610179.1

116. Lysophospholipase L1 (2-acylglycerophosphoglycerol, n-C16:1) (periplasm) (rxn08814_c0), EC 3.1.1.5
   1-Acyl-sn-glycero-3-phosphoglycerol hexadec-9-enoyl + H2O <=> H+ + Glycerophosphoglycerol + hexadecenoate  (cytosol)
   Genes: WP_039904647.1 or WP_117604618.1

117. Lysophospholipase L2 (2-acylglycerophosphoglycerol, n-C12:0) (rxn08845_c0), EC 3.1.1.5
   2-Acyl-sn-glycero-3-phosphoglycerol dodecanoyl + H2O <=> H+ + ddca + Glycerophosphoglycerol  (cytosol)
   Genes: WP_039904647.1 or WP_117604618.1

118. Lysophospholipase L1 (2-acylglycerophosphoglycerol, n-C12:0) (periplasm) (rxn08810_c0), EC 3.1.1.5
   1-Acyl-sn-glycero-3-phosphoglycerol dodecanoyl + H2O <=> H+ + ddca + Glycerophosphoglycerol  (cytosol)
   Genes: WP_039904647.1 or WP_117604618.1

119. Lysophospholipase L1 (2-acylglycerophosphoglycerol, n-C18:0) (periplasm) (rxn08815_c0), EC 3.1.1.5
   1-Acyl-sn-glycero-3-phosphoglycerol octadecanoyl + H2O <=> H+ + ocdca + Glycerophosphoglycerol  (cytosol)
   Genes: WP_039904647.1 or WP_117604618.1

120. Lysophospholipase L2 (2-acylglycerophosphoglycerol, n-C18:0) (rxn08850_c0), EC 3.1.1.5
   2-Acyl-sn-glycero-3-phosphoglycerol octadecanoyl + H2O <=> H+ + ocdca + Glycerophosphoglycerol  (cytosol)
   Genes: WP_039904647.1 or WP_117604618.1

121. Lysophospholipase L1 (2-acylglycerophosphoglycerol, n-C14:1) (periplasm) (rxn08812_c0), EC 3.1.1.5
   1-Acyl-sn-glycero-3-phosphoglycerol tetradec-7-enoyl + H2O <=> H+ + Glycerophosphoglycerol + tetradecenoate  (cytosol)
   Genes: WP_039904647.1 or WP_117604618.1

122. Lysophospholipase L2 (2-acylglycerophosphoglycerol, n-C14:0) (rxn08846_c0), EC 3.1.1.5
   2-Acyl-sn-glycero-3-phosphoglycerol tetradecanoyl + H2O <=> H+ + Glycerophosphoglycerol + Myristic acid  (cytosol)
   Genes: WP_039904647.1 or WP_117604618.1

123. Lysophospholipase L2 (2-acylglycerophosphoglycerol, n-C18:1) (rxn08851_c0), EC 3.1.1.5
   2-Acyl-sn-glycero-3-phosphoglycerol octadec-11-enoyl + H2O <=> H+ + Glycerophosphoglycerol + octadecenoate  (cytosol)
   Genes: WP_039904647.1 or WP_117604618.1

124. Lysophospholipase L1 (2-acylglycerophosphoglycerol, n-C14:0) (periplasm) (rxn08811_c0), EC 3.1.1.5
   1-Acyl-sn-glycero-3-phosphoglycerol tetradecanoyl + H2O <=> H+ + Glycerophosphoglycerol + Myristic acid  (cytosol)
   Genes: WP_039904647.1 or WP_117604618.1

125. Lysophospholipase L1 (2-acylglycerophosphoglycerol, n-C18:1) (periplasm) (rxn08816_c0), EC 3.1.1.5
   1-Acyl-sn-glycero-3-phosphoglycerol octadec-11-enoyl + H2O <=> H+ + Glycerophosphoglycerol + octadecenoate  (cytosol)
   Genes: WP_039904647.1 or WP_117604618.1

126. Lysophospholipase L2 (2-acylglycerophosphoglycerol, n-C16:1) (rxn08849_c0), EC 3.1.1.5
   2-Acyl-sn-glycero-3-phosphoglycerol hexadec-9-enoyl + H2O <=> H+ + Glycerophosphoglycerol + hexadecenoate  (cytosol)
   Genes: WP_039904647.1 or WP_117604618.1

127. Lysophospholipase L2 (2-acylglycerophosphoethanolamine, n-C16:1) (rxn08842_c0), EC 3.1.1.5
   2-Acyl-sn-glycero-3-phosphoethanolamine hexadec-9-enoyl + H2O <=> H+ + Glycerophosphoethanolamine + hexadecenoate  (cytosol)
   Genes: WP_039904647.1 or WP_117604618.1

128. Lysophospholipase L1 (2-acylglycerophosphoethanolamine, n-C14:1) (periplasm) (rxn08805_c0), EC 3.1.1.5
   1-Acyl-sn-glycero-3-phosphoethanolamine tetradec-7-enoyl + H2O <=> H+ + Glycerophosphoethanolamine + tetradecenoate  (cytosol)
   Genes: WP_039904647.1 or WP_117604618.1

129. 1-tetradecanoyl-sn-glycerol 3-phosphate O-acyltransferase (n-C14:0) (rxn08084_c0), EC 2.3.1.51
   Myristoyl-ACP + 1-tetradecanoyl-sn-glycerol 3-phosphate + H+ => ACP + 1,2-ditetradecanoyl-sn-glycerol 3-phosphate  (cytosol)
   Genes: WP_004610279.1

130. CDP-diacylglycerol synthetase (n-C14:0) (rxn08307_c0), EC 2.7.7.41
   CTP + 1,2-ditetradecanoyl-sn-glycerol 3-phosphate => PPi + H+ + CDP-1,2-ditetradecanoylglycerol  (cytosol)
   Genes: WP_004609733.1

131. Lactose galactohydrolase (rxn00816_c0), EC 3.2.1.108, 3.2.1.23
   LACT + H2O <=> Galactose + D-Glucose  (cytosol)
   Genes: WP_117604701.1

132. Maltodextrin glucosidase (maltopentaose) (rxn08934_c0)
   Maltopentaose + H2O <=> Maltotetraose + D-Glucose  (cytosol)
   Genes: WP_117605519.1 or WP_220431505.1 or WP_117605521.1 or WP_117605523.1 or WP_220431494.1 or WP_220431506.1